A KEGG organism pathway
Organism: Dermabacter vaginalis (Prokaryotes > Bacteria > Actinomycetota > Dermabacter)
The steps and any description are KEGG's general ones. This genome's genes are matched to them by orthology.
Only part of this genome's gene assignments is listed here.

[Reaction sequence 1]
1) Pyruvate => (S)-2-Acetolactate. (S)-2-Acetolactate + CO2 <=> 2 Pyruvate (R00226, EC 2.2.1.6). Catalysed by acetolactate synthase I/II/III large subunit: DAD186_13100; acetolactate synthase I/III small subunit: DAD186_13090.
2) (S)-2-Acetolactate <=> 3-Hydroxy-3-methyl-2-oxobutanoic acid (R05071, EC 1.1.1.86). Catalysed by ketol-acid reductoisomerase: DAD186_13080.
3) 3-Hydroxy-3-methyl-2-oxobutanoic acid => (R)-2,3-Dihydroxy-3-methylbutanoate. (R)-2,3-Dihydroxy-3-methylbutanoate + NADP+ <=> 3-Hydroxy-3-methyl-2-oxobutanoic acid + NADPH + H+ (R04440, EC 1.1.1.86). Catalysed by ketol-acid reductoisomerase: DAD186_13080.
  Alternative to steps 2-3: (S)-2-Acetolactate => (R)-2,3-Dihydroxy-3-methylbutanoate. (R)-2,3-Dihydroxy-3-methylbutanoate + NADP+ <=> (S)-2-Acetolactate + NADPH + H+ (R04439, EC 1.1.1.86). Catalysed by ketol-acid reductoisomerase: DAD186_13080.
4) (R)-2,3-Dihydroxy-3-methylbutanoate => 3-Methyl-2-oxobutanoic acid. (R)-2,3-Dihydroxy-3-methylbutanoate <=> 3-Methyl-2-oxobutanoic acid + H2O (R04441, EC 4.2.1.9). Catalysed by dihydroxy-acid dehydratase: DAD186_13110.
5) 3-Methyl-2-oxobutanoic acid <=> L-Valine. L-Valine + 2-Oxoglutarate <=> 3-Methyl-2-oxobutanoic acid + L-Glutamate (R01214, EC 2.6.1.42). Catalysed by branched-chain amino acid aminotransferase: DAD186_13060.
6) New starting compound: 2-Oxobutanoate => (S)-2-Aceto-2-hydroxybutanoate. Pyruvate + 2-Oxobutanoate <=> (S)-2-Aceto-2-hydroxybutanoate + CO2 (R08648, EC 2.2.1.6). Catalysed by acetolactate synthase I/II/III large subunit: DAD186_13100; acetolactate synthase I/III small subunit: DAD186_13090.
7) (S)-2-Aceto-2-hydroxybutanoate <=> (R)-3-Hydroxy-3-methyl-2-oxopentanoate (R05069, EC 1.1.1.86). Catalysed by ketol-acid reductoisomerase: DAD186_13080.
8) (R)-3-Hydroxy-3-methyl-2-oxopentanoate => (R)-2,3-Dihydroxy-3-methylpentanoate. (R)-2,3-Dihydroxy-3-methylpentanoate + NADP+ <=> (R)-3-Hydroxy-3-methyl-2-oxopentanoate + NADPH + H+ (R05068, EC 1.1.1.86). Catalysed by ketol-acid reductoisomerase: DAD186_13080.
9) (R)-2,3-Dihydroxy-3-methylpentanoate => (S)-3-Methyl-2-oxopentanoic acid. (R)-2,3-Dihydroxy-3-methylpentanoate <=> (S)-3-Methyl-2-oxopentanoic acid + H2O (R05070, EC 4.2.1.9). Catalysed by dihydroxy-acid dehydratase: DAD186_13110.
10) (S)-3-Methyl-2-oxopentanoic acid <=> L-Isoleucine. L-Isoleucine + 2-Oxoglutarate <=> (S)-3-Methyl-2-oxopentanoic acid + L-Glutamate (R02199, EC 2.6.1.42). Catalysed by branched-chain amino acid aminotransferase: DAD186_13060.

[Reaction sequence 2]
1) Oxaloacetate + Acetyl-CoA => Citrate. Citrate + CoA <=> Acetyl-CoA + H2O + Oxaloacetate (R00351, EC 2.3.3.1). Catalysed by citrate synthase: DAD186_07140.
2) Citrate => Isocitrate. Citrate <=> cis-Aconitate + H2O (R01325, EC 4.2.1.3). Catalysed by aconitate hydratase: DAD186_11930. Then: Isocitrate <=> cis-Aconitate + H2O (R01900, EC 4.2.1.3). Catalysed by aconitate hydratase: DAD186_11930. Alternatively: Citrate <=> Isocitrate (R01324, EC 4.2.1.3). Catalysed by aconitate hydratase: DAD186_11930.
3) Isocitrate => 2-Oxoglutarate. Isocitrate + NADP+ <=> Oxalosuccinate + NADPH + H+ (R01899, EC 1.1.1.42). Catalysed by isocitrate dehydrogenase: DAD186_06990. Then: Oxalosuccinate <=> 2-Oxoglutarate + CO2 (R00268, EC 1.1.1.42). Catalysed by isocitrate dehydrogenase: DAD186_06990. Alternatively: Isocitrate + NADP+ <=> 2-Oxoglutarate + CO2 + NADPH + H+ (R00267, EC 1.1.1.42). Catalysed by isocitrate dehydrogenase: DAD186_06990.

[Reaction sequence 3]
1) 3-Methyl-2-oxobutanoic acid + Acetyl-CoA => alpha-Isopropylmalate. alpha-Isopropylmalate + CoA <=> Acetyl-CoA + 3-Methyl-2-oxobutanoic acid + H2O (R01213, EC 2.3.3.13). Catalysed by 2-isopropylmalate synthase: DAD186_10020, DAD186_13050.
2) alpha-Isopropylmalate => (2R,3S)-3-Isopropylmalate. alpha-Isopropylmalate <=> 2-Isopropylmaleate + H2O (R03968, EC 4.2.1.33). Catalysed by 3-isopropylmalate/(R)-2-methylmalate dehydratase large subunit: DAD186_12850; 3-isopropylmalate/(R)-2-methylmalate dehydratase small subunit: DAD186_12840. Then: (2R,3S)-3-Isopropylmalate <=> 2-Isopropylmaleate + H2O (R04001, EC 4.2.1.33). Catalysed by 3-isopropylmalate/(R)-2-methylmalate dehydratase large subunit: DAD186_12850; 3-isopropylmalate/(R)-2-methylmalate dehydratase small subunit: DAD186_12840.
3) (2R,3S)-3-Isopropylmalate => 4-Methyl-2-oxopentanoate. (2R,3S)-3-Isopropylmalate + NAD+ <=> (2S)-2-Isopropyl-3-oxosuccinate + NADH + H+ (R04426, EC 1.1.1.85). Catalysed by 3-isopropylmalate dehydrogenase: DAD186_13070. Then: 4-Methyl-2-oxopentanoate + CO2 <=> (2S)-2-Isopropyl-3-oxosuccinate (R01652). Non-enzymatic.

[Reaction sequence 4 (genes listed for only part of it)]
1) Pyruvate => (R)-2-Methylmalate. Reaction R07399.
2) (R)-2-Methylmalate => 2-Methylmaleate. (R)-2-Methylmalate <=> 2-Methylmaleate + H2O (R03896, EC 4.2.1.35). Catalysed by 3-isopropylmalate/(R)-2-methylmalate dehydratase large subunit: DAD186_12850; 3-isopropylmalate/(R)-2-methylmalate dehydratase small subunit: DAD186_12840.
3) 2-Methylmaleate => D-erythro-3-Methylmalate. 2-Methylmaleate + H2O <=> D-erythro-3-Methylmalate (R03898, EC 4.2.1.35). Catalysed by 3-isopropylmalate/(R)-2-methylmalate dehydratase large subunit: DAD186_12850; 3-isopropylmalate/(R)-2-methylmalate dehydratase small subunit: DAD186_12840.
4) D-erythro-3-Methylmalate => 2-Oxobutanoate. 2-Oxobutanoate + CO2 + NADH + H+ <=> D-erythro-3-Methylmalate + NAD+ (R00994, EC 1.1.1.85). Catalysed by 3-isopropylmalate dehydrogenase: DAD186_13070.

[Further reactions]
  N-Acetylornithine => L-Ornithine. N-Acetylornithine + H2O <=> Acetate + L-Ornithine (R00669, EC 3.5.1.16). Catalysed by acetylornithine deacetylase: DAD186_01310.
  L-Aspartate => 4-Phospho-L-aspartate. ATP + L-Aspartate <=> ADP + 4-Phospho-L-aspartate (R00480, EC 2.7.2.4). Catalysed by aspartate kinase: DAD186_02380.
  4-Phospho-L-aspartate => L-Aspartate 4-semialdehyde. L-Aspartate 4-semialdehyde + Orthophosphate + NADP+ <=> 4-Phospho-L-aspartate + NADPH + H+ (R02291, EC 1.2.1.11). Catalysed by aspartate-semialdehyde dehydrogenase: DAD186_02390.
  2-Oxoglutarate <=> L-Glutamate. L-Alanine + 2-Oxoglutarate <=> Pyruvate + L-Glutamate (R00258, EC 2.6.1.2). Catalysed by alanine-synthesizing transaminase: DAD186_02760.
  Links 2-Oxoglutarate + L-Phenylalanine and L-Glutamate + Phenylpyruvate. L-Phenylalanine + 2-Oxoglutarate <=> Phenylpyruvate + L-Glutamate (R00694, EC 2.6.1.1). Catalysed by aspartate aminotransferase: DAD186_04960.
  Links 2-Oxoglutarate + L-Tyrosine and L-Glutamate + 3-(4-Hydroxyphenyl)pyruvate. L-Tyrosine + 2-Oxoglutarate <=> 3-(4-Hydroxyphenyl)pyruvate + L-Glutamate (R00734, EC 2.6.1.1). Catalysed by aspartate aminotransferase: DAD186_04960.
  2-Oxoglutarate => Succinyl-CoA. 2-Oxoglutarate + CoA + NAD+ <=> Succinyl-CoA + CO2 + NADH + H+ (R08549, EC 1.2.1.105). Catalysed by dihydrolipoyl dehydrogenase: DAD186_10570; multifunctional 2-oxoglutarate metabolism enzyme: DAD186_13710.
  2-Oxoadipate => Glutaryl-CoA. 2-Oxoadipate + CoA + NAD+ <=> Glutaryl-CoA + CO2 + NADH + H+ (R01933, EC 1.2.1.-). Catalysed by dihydrolipoyl dehydrogenase: DAD186_10570.
  Pyruvate => Acetyl-CoA. Pyruvate + CoA + NAD+ <=> Acetyl-CoA + CO2 + NADH + H+ (R00209, EC 1.2.1.104). Catalysed by pyruvate dehydrogenase E1 component: DAD186_10330; dihydrolipoyl dehydrogenase: DAD186_10570; pyruvate dehydrogenase E2 component (dihydrolipoyllysine-residue acetyltransferase): DAD186_10560.
  3-Methyl-2-oxobutanoic acid => 2-Methylpropanoyl-CoA. 3-Methyl-2-oxobutanoic acid + CoA + NAD+ <=> 2-Methylpropanoyl-CoA + CO2 + NADH + H+ (R01210, EC 1.2.1.25). Catalysed by 2-oxoisovalerate dehydrogenase E1 component subunit alpha: DAD186_18400; 2-oxoisovalerate dehydrogenase E1 component subunit beta: DAD186_18390; dihydrolipoyl dehydrogenase: DAD186_10570; 2-oxoisovalerate dehydrogenase E2 component (dihydrolipoyl transacylase): DAD186_18380.
  2-Oxobutanoate <=> (S)-2-Aminobutanoate. (S)-2-Aminobutanoate + 2-Oxoglutarate <=> 2-Oxobutanoate + L-Glutamate (R10991, EC 2.6.1.42). Catalysed by branched-chain amino acid aminotransferase: DAD186_13060.
  (S)-3-Methyl-2-oxopentanoic acid => (S)-2-Methylbutanoyl-CoA. (S)-3-Methyl-2-oxopentanoic acid + CoA + NAD+ <=> (S)-2-Methylbutanoyl-CoA + CO2 + NADH + H+ (R03171, EC 1.2.1.25). Catalysed by 2-oxoisovalerate dehydrogenase E1 component subunit alpha: DAD186_18400; 2-oxoisovalerate dehydrogenase E1 component subunit beta: DAD186_18390; dihydrolipoyl dehydrogenase: DAD186_10570; 2-oxoisovalerate dehydrogenase E2 component (dihydrolipoyl transacylase): DAD186_18380.
  Oxaloacetate <=> L-Aspartate. L-Aspartate + 2-Oxoglutarate <=> Oxaloacetate + L-Glutamate (R00355, EC 2.6.1.1). Catalysed by aspartate aminotransferase: DAD186_04960.
  alpha-Isopropylmalate => (2R,3S)-3-Isopropylmalate. (2R,3S)-3-Isopropylmalate <=> alpha-Isopropylmalate (R10170, EC 4.2.1.33). Catalysed by 3-isopropylmalate/(R)-2-methylmalate dehydratase large subunit: DAD186_12850; 3-isopropylmalate/(R)-2-methylmalate dehydratase small subunit: DAD186_12840.
  (2R,3S)-3-Isopropylmalate => 4-Methyl-2-oxopentanoate. (2R,3S)-3-Isopropylmalate + NAD+ <=> 4-Methyl-2-oxopentanoate + CO2 + NADH + H+ (R10052, EC 1.1.1.85). Catalysed by 3-isopropylmalate dehydrogenase: DAD186_13070.
  4-Methyl-2-oxopentanoate <=> L-Leucine. L-Leucine + 2-Oxoglutarate <=> 4-Methyl-2-oxopentanoate + L-Glutamate (R01090, EC 2.6.1.42). Catalysed by branched-chain amino acid aminotransferase: DAD186_13060.
  4-Methyl-2-oxopentanoate => 3-Methylbutanoyl-CoA. 4-Methyl-2-oxopentanoate + CoA + NAD+ <=> 3-Methylbutanoyl-CoA + CO2 + NADH + H+ (R01651, EC 1.2.1.25). Catalysed by 2-oxoisovalerate dehydrogenase E1 component subunit alpha: DAD186_18400; 2-oxoisovalerate dehydrogenase E1 component subunit beta: DAD186_18390; dihydrolipoyl dehydrogenase: DAD186_10570; 2-oxoisovalerate dehydrogenase E2 component (dihydrolipoyl transacylase): DAD186_18380.
  2-(2'-Methylthio)ethylmalic acid <=> 3-(2'-Methylthio)ethylmalic acid (R08620, EC 4.2.1.170). Catalysed by 3-isopropylmalate/(R)-2-methylmalate dehydratase large subunit: DAD186_12850.
  Links 2-Oxo-5-methylthiopentanoic acid and Homomethionine. 2-Oxo-5-methylthiopentanoic acid + L-Amino acid <=> Homomethionine + 2-Oxo acid (R08622, EC 2.6.1.-). Catalysed by branched-chain amino acid aminotransferase: DAD186_13060.
  2-(3'-Methylthio)propylmalic acid <=> 3-(3'-Methylthio)propylmalic acid (R08624, EC 4.2.1.170). Catalysed by 3-isopropylmalate/(R)-2-methylmalate dehydratase large subunit: DAD186_12850.
  Links 2-Oxo-6-methylthiohexanoic acid and Dihomomethionine. 2-Oxo-6-methylthiohexanoic acid + L-Amino acid <=> Dihomomethionine + 2-Oxo acid (R08626, EC 2.6.1.-). Catalysed by branched-chain amino acid aminotransferase: DAD186_13060.
  2-(4'-Methylthio)butylmalic acid <=> 3-(4'-Methylthio)butylmalic acid (R08628, EC 4.2.1.170). Catalysed by 3-isopropylmalate/(R)-2-methylmalate dehydratase large subunit: DAD186_12850.
  2-(5'-Methylthio)pentylmalic acid <=> 3-(5'-Methylthio)pentylmalic acid (R08634, EC 4.2.1.170). Catalysed by 3-isopropylmalate/(R)-2-methylmalate dehydratase large subunit: DAD186_12850.
  2-(6'-Methylthio)hexylmalic acid <=> 3-(6'-Methylthio)hexylmalic acid (R08641, EC 4.2.1.170). Catalysed by 3-isopropylmalate/(R)-2-methylmalate dehydratase large subunit: DAD186_12850.
  2-(7'-Methylthio)heptylmalic acid <=> 3-(7'-Methylthio)heptylmalic acid (R08645, EC 4.2.1.170). Catalysed by 3-isopropylmalate/(R)-2-methylmalate dehydratase large subunit: DAD186_12850.

Name of this pathway: 2-Oxocarboxylic acid metabolism - Dermabacter vaginalis
KEGG pathway dva01210
Class: Pathway map

[Modules complete in this genome]
  Valine/isoleucine biosynthesis, pyruvate => valine / 2-oxobutanoate => isoleucine (M00019)
  Citrate cycle, first carbon oxidation, oxaloacetate => 2-oxoglutarate (M00010)
  Leucine biosynthesis, 2-oxoisovalerate => 2-oxoisocaproate (M00432)
  Pyruvate oxidation, pyruvate => acetyl-CoA (M00307)
